A KEGG organism pathway
Organism: Vigna umbellata (ricebean) (Eukaryotes > Plants > Eudicots > Pea family)
Derived from the reference map by orthology, which does not show that the pathway is active here.
Only part of this genome's gene assignments is listed here. (part 6 of 12)

## Reaction sequence 93 (genes listed for only part of it)
5. Enoylglutaryl-[acp] methyl ester <=> Glutaryl-[acp] methyl ester. Enoylglutaryl-[acp] methyl ester + NADPH + H+ <=> Glutaryl-[acp] methyl ester + NADP+ (R10118, EC 1.3.1.10). Catalysed by enoyl-[acyl-carrier protein] reductase I: 124837719, 124843574.
6. Glutaryl-[acp] methyl ester <=> 3-Ketopimeloyl-[acp] methyl ester. Glutaryl-[acp] methyl ester + Malonyl-[acyl-carrier protein] <=> 3-Ketopimeloyl-[acp] methyl ester + CO2 + Acyl-carrier protein (R10119, EC 2.3.1.179). Catalysed by 3-oxoacyl-[acyl-carrier-protein] synthase II: 124823953, 124824223, FAB1, KASI.
7. 3-Ketopimeloyl-[acp] methyl ester <=> 3-Hydroxypimeloyl-[acp] methyl ester. 3-Ketopimeloyl-[acp] methyl ester + NADPH + H+ <=> 3-Hydroxypimeloyl-[acp] methyl ester + NADP+ (R10120, EC 1.1.1.100). Catalysed by 3-oxoacyl-[acyl-carrier protein] reductase: 124827911, 124830045.
8. 3-Hydroxypimeloyl-[acp] methyl ester <=> Enoylpimeloyl-[acp] methyl ester. 3-Hydroxypimeloyl-[acp] methyl ester <=> Enoylpimeloyl-[acp] methyl ester + H2O (R10121, EC 4.2.1.59). Catalysed by 3-hydroxyacyl-[acyl-carrier-protein] dehydratase: 124830027.
9. Enoylpimeloyl-[acp] methyl ester <=> Pimeloyl-[acyl-carrier protein] methyl ester. Enoylpimeloyl-[acp] methyl ester + NADPH + H+ <=> Pimeloyl-[acyl-carrier protein] methyl ester + NADP+ (R10122, EC 1.3.1.10). Catalysed by enoyl-[acyl-carrier protein] reductase I: 124837719, 124843574.
10. Pimeloyl-[acyl-carrier protein] methyl ester <=> Pimeloyl-[acyl-carrier protein]. Reaction R09725.

## Reaction sequence 94 (genes listed for only part of it)
1. L-Glutamyl-tRNA(Glu) <=> (S)-4-Amino-5-oxopentanoate. Reaction R04109 (LOC124828682, LOC124828683, LOC124831860, LOC124842087), as in step 2 of reaction sequence 14.
2. (S)-4-Amino-5-oxopentanoate <=> 5-Aminolevulinate. Reaction R02272 (124832241, 124832243), as in step 3 of reaction sequence 14.
3. 5-Aminolevulinate <=> Porphobilinogen. Reaction R00036 (124842912, 124842914), as in step 4 of reaction sequence 14.
4. Porphobilinogen <=> Hydroxymethylbilane. Reaction R00084 (124831544, 124841362), as in step 5 of reaction sequence 14.
5. Hydroxymethylbilane <=> Uroporphyrinogen III. Reaction R03165 (HEMD), as in step 6 of reaction sequence 14.
6. Uroporphyrinogen III <=> Coproporphyrinogen III. Reaction R03197 (124836025, HEME1), as in step 7 of reaction sequence 14.
7. Coproporphyrinogen III <=> Coproporphyrin III. Coproporphyrinogen III + 3 Oxygen <=> Coproporphyrin III + 3 Hydrogen peroxide (R04178, EC 1.3.3.15). Catalysed by protoporphyrinogen/coproporphyrinogen III oxidase: PPOX, HEMG2.
8. Coproporphyrin III <=> Fe-coproporphyrin III. Fe-coproporphyrin III + 2 H+ <=> Coproporphyrin III + Fe2+ (R11329, EC 4.99.1.9). Catalysed by protoporphyrin/coproporphyrin ferrochelatase: 124820877, 124834519, 124839025.
9. Fe-coproporphyrin III <=> Heme. Reaction R11522.

## Reaction sequence 95 (genes listed for only part of it)
1. UDP-N-acetyl-alpha-D-glucosamine <=> UDP-3-O-(3-hydroxytetradecanoyl)-N-acetylglucosamine. (3R)-3-Hydroxytetradecanoyl-[acyl-carrier protein] + UDP-N-acetyl-alpha-D-glucosamine <=> Acyl-carrier protein + UDP-3-O-(3-hydroxytetradecanoyl)-N-acetylglucosamine (R04567, EC 2.3.1.129). Catalysed by UDP-N-acetylglucosamine acyltransferase: LPXA (124848496), 124848498, 124848501.
2. UDP-3-O-(3-hydroxytetradecanoyl)-N-acetylglucosamine <=> UDP-3-O-(3-hydroxytetradecanoyl)-D-glucosamine. UDP-3-O-(3-hydroxytetradecanoyl)-N-acetylglucosamine + H2O <=> UDP-3-O-(3-hydroxytetradecanoyl)-D-glucosamine + Acetate (R04587, EC 3.5.1.108). Catalysed by UDP-3-O-[3-hydroxymyristoyl] N-acetylglucosamine deacetylase: 124824191.
3. UDP-3-O-(3-hydroxytetradecanoyl)-D-glucosamine <=> UDP-2,3-bis(3-hydroxytetradecanoyl)glucosamine. UDP-3-O-(3-hydroxytetradecanoyl)-D-glucosamine + (3R)-3-Hydroxytetradecanoyl-[acyl-carrier protein] <=> UDP-2,3-bis(3-hydroxytetradecanoyl)glucosamine + Acyl-carrier protein (R04550, EC 2.3.1.191). Catalysed by UDP-3-O-[3-hydroxymyristoyl] glucosamine N-acyltransferase: 124820138.
4. UDP-2,3-bis(3-hydroxytetradecanoyl)glucosamine <=> Lipid X. Reaction R04549.
5. UDP-2,3-bis(3-hydroxytetradecanoyl)glucosamine + Lipid X <=> Lipid A disaccharide. UDP-2,3-bis(3-hydroxytetradecanoyl)glucosamine + Lipid X <=> UDP + Lipid A disaccharide (R04606, EC 2.4.1.182). Catalysed by lipid-A-disaccharide synthase: LPXB (124825854).
6. Lipid A disaccharide <=> 2,3,2'3'-Tetrakis(3-hydroxytetradecanoyl)-D-glucosaminyl-1,6-beta-D-glucosamine 1,4'-bisphosphate. ATP + Lipid A disaccharide <=> ADP + 2,3,2'3'-Tetrakis(3-hydroxytetradecanoyl)-D-glucosaminyl-1,6-beta-D-glucosamine 1,4'-bisphosphate (R04657, EC 2.7.1.130). Catalysed by tetraacyldisaccharide 4'-kinase: LPXK (124822674).
7. 2,3,2'3'-Tetrakis(3-hydroxytetradecanoyl)-D-glucosaminyl-1,6-beta-D-glucosamine 1,4'-bisphosphate <=> 3-Deoxy-D-manno-octulosonyl-lipid IV(A). 2,3,2'3'-Tetrakis(3-hydroxytetradecanoyl)-D-glucosaminyl-1,6-beta-D-glucosamine 1,4'-bisphosphate + CMP-3-deoxy-D-manno-octulosonate <=> 3-Deoxy-D-manno-octulosonyl-lipid IV(A) + CMP (R04658, EC 2.4.99.12). Catalysed by 3-deoxy-D-manno-octulosonic-acid transferase: KDTA (124838356).
8. 3-Deoxy-D-manno-octulosonyl-lipid IV(A) <=> KDO2-lipid IVA. 3-Deoxy-D-manno-octulosonyl-lipid IV(A) + CMP-3-deoxy-D-manno-octulosonate <=> KDO2-lipid IVA + CMP (R05074, EC 2.4.99.13). Catalysed by 3-deoxy-D-manno-octulosonic-acid transferase: KDTA.
9. KDO2-lipid IVA <=> Lauroyl-KDO2-lipid IV(A). Reaction R05146.
10. Lauroyl-KDO2-lipid IV(A) <=> KDO2-lipid A. Reaction R05075.

## Reaction sequence 96 (genes listed for only part of it)
1. L-Glutamyl-tRNA(Glu) <=> (S)-4-Amino-5-oxopentanoate. Reaction R04109 (LOC124828682, LOC124828683, LOC124831860, LOC124842087), as in step 2 of reaction sequence 14.
2. (S)-4-Amino-5-oxopentanoate <=> 5-Aminolevulinate. Reaction R02272 (124832241, 124832243), as in step 3 of reaction sequence 14.
3. 5-Aminolevulinate <=> Porphobilinogen. Reaction R00036 (124842912, 124842914), as in step 4 of reaction sequence 14.
4. Porphobilinogen <=> Hydroxymethylbilane. Reaction R00084 (124831544, 124841362), as in step 5 of reaction sequence 14.
5. Hydroxymethylbilane <=> Uroporphyrinogen III. Reaction R03165 (HEMD), as in step 6 of reaction sequence 14.
6. Uroporphyrinogen III <=> Precorrin 2. 2 S-Adenosyl-L-methionine + Uroporphyrinogen III <=> 2 S-Adenosyl-L-homocysteine + Precorrin 2 (R03194, EC 2.1.1.107). Catalysed by uroporphyrin-III C-methyltransferase: UPM1 (124840402), 124840403.
7. Precorrin 2 <=> Sirohydrochlorin. Reaction R03947.
8. Sirohydrochlorin <=> Siroheme. Siroheme + 2 H+ <=> Fe2+ + Sirohydrochlorin (R02864, EC 4.99.1.4). Catalysed by sirohydrochlorin ferrochelatase: SIRB (124823623).

## Reaction sequence 97 (genes listed for only part of it)
1. AMP <=> IMP. AMP + H2O <=> IMP + Ammonia (R00181, EC 3.5.4.6). Catalysed by AMP deaminase: FAC1 (124822422), 124848384.
2. IMP <=> Inosine. IMP + H2O <=> Inosine + Orthophosphate (R01126, EC 3.1.3.5). Catalysed by 5'/3'-nucleotidase: 124839302, 124841718, 124843855, 124848253.
3. From the substrate of step 1: AMP <=> Adenosine. AMP + H2O <=> Adenosine + Orthophosphate (R00183, EC 3.1.3.5). Catalysed by 5'/3'-nucleotidase: 124839302, 124841718, 124843855, 124848253.
4. Adenosine <=> Inosine. Reaction R01560.
5. Inosine <=> Hypoxanthine. Reaction R01863.
6. Hypoxanthine <=> Xanthine. Hypoxanthine + NAD+ + H2O <=> Xanthine + NADH + H+ (R01768, EC 1.17.1.4). Catalysed by xanthine dehydrogenase/oxidase: LOC124825199 (124825199). Alternatively: Hypoxanthine + Oxygen + H2O <=> Xanthine + Hydrogen peroxide (R01769, EC 1.17.3.2). Catalysed by xanthine dehydrogenase/oxidase: LOC124825199.
7. Xanthine <=> Urate. Xanthine + NAD+ + H2O <=> Urate + NADH + H+ (R02103, EC 1.17.1.4). Catalysed by xanthine dehydrogenase/oxidase: LOC124825199. Alternatively: Xanthine + H2O + Oxygen <=> Urate + Hydrogen peroxide (R02107, EC 1.17.3.2). Catalysed by xanthine dehydrogenase/oxidase: LOC124825199.

## Reaction sequence 98 (genes listed for only part of it)
1. 4-Hydroxybenzoate + all-trans-Polyprenyl diphosphate <=> 4-Hydroxy-3-polyprenylbenzoate. all-trans-Polyprenyl diphosphate + 4-Hydroxybenzoate <=> 4-Hydroxy-3-polyprenylbenzoate + Diphosphate (R05000, EC 2.5.1.39). Catalysed by 4-hydroxybenzoate polyprenyltransferase: 124834528, PPT1 (124834536).
2. 4-Hydroxy-3-polyprenylbenzoate <=> 3,4-Dihydroxy-5-polyprenylbenzoate. 4-Hydroxy-3-polyprenylbenzoate + 2 Reduced [2Fe-2S] ferredoxin + Oxygen + 2 H+ <=> 3,4-Dihydroxy-5-polyprenylbenzoate + 2 Oxidized [2Fe-2S] ferredoxin + H2O (R08770, EC 1.14.15.45). Catalysed by 4-hydroxy-3-polyprenylbenzoate 5-hydroxylase / 2-methoxy-6-polyprenylphenol 4-hydroxylase: 124846829.
3. 3,4-Dihydroxy-5-polyprenylbenzoate <=> 3-Methoxy-4-hydroxy-5-polyprenylbenzoate. 3,4-Dihydroxy-5-polyprenylbenzoate + S-Adenosyl-L-methionine <=> 3-Methoxy-4-hydroxy-5-polyprenylbenzoate + S-Adenosyl-L-homocysteine (R08771, EC 2.1.1.114). Catalysed by polyprenyldihydroxybenzoate methyltransferase / 3-demethylubiquinol 3-O-methyltransferase: COQ3 (124826842).
4. 3-Methoxy-4-hydroxy-5-polyprenylbenzoate <=> 2-Polyprenyl-6-methoxyphenol. 3-Methoxy-4-hydroxy-5-polyprenylbenzoate <=> 2-Polyprenyl-6-methoxyphenol + CO2 (R08772, EC 4.1.1.130). Catalysed by 4-hydroxy-3-methoxy-5-polyprenylbenzoate decarboxylase: 124828524.
5. 2-Polyprenyl-6-methoxyphenol <=> 2-Methoxy-6-all-trans-polyprenyl-1,4-benzoquinol. 2-Polyprenyl-6-methoxyphenol + 2 Reduced [2Fe-2S] ferredoxin + Oxygen + 2 H+ <=> 2-Methoxy-6-all-trans-polyprenyl-1,4-benzoquinol + 2 Oxidized [2Fe-2S] ferredoxin + H2O (R13426, EC 1.14.15.46). Catalysed by 4-hydroxy-3-polyprenylbenzoate 5-hydroxylase / 2-methoxy-6-polyprenylphenol 4-hydroxylase: 124846829.
6. 2-Methoxy-6-all-trans-polyprenyl-1,4-benzoquinol <=> 5-Methoxy-2-methyl-3-(all-trans-polyprenyl)benzene-1,4-diol. S-Adenosyl-L-methionine + 2-Methoxy-6-all-trans-polyprenyl-1,4-benzoquinol <=> S-Adenosyl-L-homocysteine + 5-Methoxy-2-methyl-3-(all-trans-polyprenyl)benzene-1,4-diol (R09737, EC 2.1.1.201). Catalysed by 2-methoxy-6-polyprenyl-1,4-benzoquinol methylase: 124835934.
7. 5-Methoxy-2-methyl-3-(all-trans-polyprenyl)benzene-1,4-diol => 2-Polyprenyl-3-methyl-6-methoxy-1,4-benzoquinone. Reaction R13456.
8. 2-Polyprenyl-3-methyl-6-methoxy-1,4-benzoquinone <=> 2-Polyprenyl-3-methyl-5-hydroxy-6-methoxy-1,4-benzoquinone. Reaction R13408.
9. 2-Polyprenyl-3-methyl-5-hydroxy-6-methoxy-1,4-benzoquinone <=> Ubiquinone. 2-Polyprenyl-3-methyl-5-hydroxy-6-methoxy-1,4-benzoquinone + S-Adenosyl-L-methionine <=> Ubiquinone + S-Adenosyl-L-homocysteine (R08781, EC 2.1.1.64). Catalysed by polyprenyldihydroxybenzoate methyltransferase / 3-demethylubiquinol 3-O-methyltransferase: COQ3.

## Reaction sequence 99
1. Propanoyl-CoA <=> Propenoyl-CoA. Propanoyl-CoA + Oxygen <=> Propenoyl-CoA + Hydrogen peroxide (R12356, EC 1.3.3.6). Catalysed by acyl-CoA oxidase: LOC124830598, LOC124839743, LOC124842080, 124842081, LOC124842085, LOC124847111, LOC124847494, ACX2, LOC148190828.
2. Propenoyl-CoA <=> 3-Hydroxypropionyl-CoA. 3-Hydroxypropionyl-CoA <=> Propenoyl-CoA + H2O (R03045, EC 4.2.1.17). Catalysed by enoyl-CoA hydratase: 124845876.
3. 3-Hydroxypropionyl-CoA <=> 3-Hydroxypropanoate. 3-Hydroxypropanoate + CoA <=> 3-Hydroxypropionyl-CoA + H2O (R03158, EC 3.1.2.4). Catalysed by 3-hydroxyisobutyryl-CoA hydrolase: 124830008, 124833559, 124833560, 124833561, 124835429, 124841561, 124842793.
4. 3-Hydroxypropanoate <=> 3-Oxopropanoate. 3-Hydroxypropanoate + NAD+ <=> 3-Oxopropanoate + NADH + H+ (R01608, EC 1.1.1.59). Catalysed by 3-hydroxyisobutyrate/3-hydroxypropionate dehydrogenase: 124822434.
5. 3-Oxopropanoate <=> Acetyl-CoA. 3-Oxopropanoate + CoA + NAD+ <=> Acetyl-CoA + CO2 + NADH + H+ (R00705, EC 1.2.1.18, 1.2.1.27). Catalysed by malonate-semialdehyde dehydrogenase (acetylating) / methylmalonate-semialdehyde dehydrogenase: ALDH6B2 (124846595). Alternatively: 3-Oxopropanoate + CoA + NADP+ <=> Acetyl-CoA + CO2 + NADPH + H+ (R00706, EC 1.2.1.18). Catalysed by malonate-semialdehyde dehydrogenase (acetylating) / methylmalonate-semialdehyde dehydrogenase: ALDH6B2.

## Reaction sequence 100 (genes listed for only part of it)
1. Acetyl-CoA <=> Acetoacetyl-CoA. Reaction R00238 (124820990, 124821194, 124821205, 124838734), as in step 28 of reaction sequence 2.
2. Acetoacetyl-CoA + Acetyl-CoA <=> (S)-3-Hydroxy-3-methylglutaryl-CoA. (S)-3-Hydroxy-3-methylglutaryl-CoA + CoA <=> Acetyl-CoA + H2O + Acetoacetyl-CoA (R01978, EC 2.3.3.10). Catalysed by hydroxymethylglutaryl-CoA synthase: 124827484, 124827485, 124828906.
3. (S)-3-Hydroxy-3-methylglutaryl-CoA <=> (R)-Mevalonate. (R)-Mevalonate + CoA + 2 NADP+ <=> (S)-3-Hydroxy-3-methylglutaryl-CoA + 2 NADPH + 2 H+ (R02082, EC 1.1.1.34). Catalysed by hydroxymethylglutaryl-CoA reductase (NADPH): 124820624, 124835565, 124844661.
4. (R)-Mevalonate <=> (R)-5-Phosphomevalonate. ATP + (R)-Mevalonate <=> ADP + (R)-5-Phosphomevalonate (R02245, EC 2.7.1.36). Catalysed by mevalonate kinase: MK (124836004).
5. (R)-5-Phosphomevalonate <=> (R)-5-Diphosphomevalonate. Reaction R03245.
6. (R)-5-Diphosphomevalonate <=> Isopentenyl diphosphate. ATP + (R)-5-Diphosphomevalonate <=> ADP + Orthophosphate + Isopentenyl diphosphate + CO2 (R01121, EC 4.1.1.33). Catalysed by diphosphomevalonate decarboxylase: 124827796.
7. Isopentenyl diphosphate <=> Dimethylallyl diphosphate. Reaction R01123 (124826470), as in step 8 of reaction sequence 19.

## Reaction sequence 101 (genes listed for only part of it)
1. Xanthine <=> Urate. Reaction R02103 (LOC124825199), as in step 7 of reaction sequence 97. Alternatively: Reaction R02107 (LOC124825199), as in step 7 of reaction sequence 97.
2. Urate <=> 5-Hydroxyisourate. Urate + Oxygen + H2O <=> 5-Hydroxyisourate + Hydrogen peroxide (R02106, EC 1.7.3.3). Catalysed by urate oxidase: 124825250.
3. 5-Hydroxyisourate <=> 5-Hydroxy-2-oxo-4-ureido-2,5-dihydro-1H-imidazole-5-carboxylate. 5-Hydroxyisourate + H2O <=> 5-Hydroxy-2-oxo-4-ureido-2,5-dihydro-1H-imidazole-5-carboxylate (R06601, EC 3.5.2.17). Catalysed by 5-hydroxyisourate hydrolase / 2-oxo-4-hydroxy-4-carboxy-5-ureidoimidazoline decarboxylase: 124845021; hydroxyisourate hydrolase: 124845390, 124848098, 124848099.
4. 5-Hydroxy-2-oxo-4-ureido-2,5-dihydro-1H-imidazole-5-carboxylate <=> (S)-Allantoin. 5-Hydroxy-2-oxo-4-ureido-2,5-dihydro-1H-imidazole-5-carboxylate <=> (S)-Allantoin + CO2 (R06604, EC 4.1.1.97). Catalysed by 5-hydroxyisourate hydrolase / 2-oxo-4-hydroxy-4-carboxy-5-ureidoimidazoline decarboxylase: 124845021.
5. (S)-Allantoin <=> Allantoate. (S)-Allantoin + H2O <=> Allantoate (R02425, EC 3.5.2.5). Catalysed by allantoinase: 124830195, 124830196.
6. Allantoate <=> Urea. Reaction R02422.

## Reaction sequence 102 (genes listed for only part of it)
1. Acetyl-CoA + Oxaloacetate <=> Citrate. Reaction R00351.
2. Citrate <=> cis-Aconitate. Reaction R01325 (LOC124820435, LOC124822414, ACO1), as in step 2 of reaction sequence 86.
3. cis-Aconitate <=> Isocitrate. Reaction R01900 (LOC124820435, LOC124822414, ACO1), as in step 2 of reaction sequence 86.
4. Isocitrate <=> Glyoxylate. Isocitrate <=> Succinate + Glyoxylate (R00479, EC 4.1.3.1). Catalysed by isocitrate/methylisocitrate lyase: 124826101.
5. Acetyl-CoA + Glyoxylate <=> (S)-Malate. (S)-Malate + CoA <=> Acetyl-CoA + H2O + Glyoxylate (R00472, EC 2.3.3.9). Catalysed by malate synthase: 124846886, 124848207.
6. (S)-Malate <=> Oxaloacetate. Reaction R00342 (124842792, 124843944, 124824694, MDH, MMDH1), as in step 4 of reaction sequence 29.

## Reaction sequence 103 (genes listed for only part of it)
1. Glycine + NAD+ <=> ADP-5-ethyl-4-methylthiazole-2-carboxylate. NAD+ + Glycine + [Protein]-L-cysteine <=> ADP-5-ethyl-4-methylthiazole-2-carboxylate + Nicotinamide + [Protein]-dehydroalanine + 3 H2O (R10685, EC 2.4.2.60). Catalysed by cysteine-dependent adenosine diphosphate thiazole synthase: LOC124822313 (124822313), 124843922, LOC124843926 (124843926).
2. ADP-5-ethyl-4-methylthiazole-2-carboxylate <=> 2-(2-Carboxy-4-methylthiazol-5-yl)ethyl phosphate. Reaction R10711.
3. New starting compound: Aminoimidazole ribotide <=> 4-Amino-2-methyl-5-(phosphooxymethyl)pyrimidine. Aminoimidazole ribotide + S-Adenosyl-L-methionine <=> 4-Amino-2-methyl-5-(phosphooxymethyl)pyrimidine + 5'-Deoxyadenosine + L-Methionine + Formate + CO (R03472, EC 4.1.99.17). Catalysed by phosphomethylpyrimidine synthase: THIC (124835606).
4. 4-Amino-2-methyl-5-(phosphooxymethyl)pyrimidine <=> 4-Amino-5-hydroxymethyl-2-methylpyrimidine diphosphate. Reaction R04509 (TH1), as in step 3 of reaction sequence 54.
5. 4-Amino-5-hydroxymethyl-2-methylpyrimidine diphosphate + 2-(2-Carboxy-4-methylthiazol-5-yl)ethyl phosphate <=> Thiamin monophosphate. 4-Amino-5-hydroxymethyl-2-methylpyrimidine diphosphate + 2-(2-Carboxy-4-methylthiazol-5-yl)ethyl phosphate <=> Thiamin monophosphate + Diphosphate + CO2 (R10712, EC 2.5.1.3). Catalysed by hydroxymethylpyrimidine kinase / phosphomethylpyrimidine kinase / thiamine-phosphate diphosphorylase: TH1.
6. Thiamin monophosphate <=> Thiamine. Thiamin monophosphate + H2O <=> Thiamine + Orthophosphate (R02135, EC 3.1.3.100). Catalysed by ribosome biogenesis GTPase / thiamine phosphate phosphatase: 124841081; thiamine phosphate phosphatase / amino-HMP aminohydrolase: 124834454.
7. Thiamine <=> Thiamin diphosphate. Reaction R00619.

## Reaction sequence 104 (genes listed for only part of it)
1. Ammonia <=> L-Glutamine. ATP + L-Glutamate + Ammonia <=> ADP + Orthophosphate + L-Glutamine (R00253, EC 6.3.1.2). Catalysed by glutamine synthetase: 124825643, 124825644, 124825645, 124825646, GS2 (124832313), 124834104, 124834522.
2. L-Glutamine <=> Carbamoyl phosphate. 2 ATP + L-Glutamine + HCO3- + H2O <=> 2 ADP + Orthophosphate + L-Glutamate + Carbamoyl phosphate (R00575, EC 6.3.5.5). Catalysed by carbamoyl-phosphate synthase large subunit: CARB (124834331); carbamoyl-phosphate synthase small subunit: 124838717, 124838719, 124841576.
3. Carbamoyl phosphate <=> L-Citrulline. Reaction R01398 (124829046), as in step 1 of reaction sequence 71.
4. L-Citrulline <=> N-(L-Arginino)succinate. Reaction R01954 (LOC124822187, LOC148206919), as in step 2 of reaction sequence 71.
5. N-(L-Arginino)succinate <=> L-Arginine. Reaction R01086 (124835698), as in step 3 of reaction sequence 71.
6. L-Arginine <=> CO2 + Ammonia. Reaction R13308.

## Reaction sequence 105 (genes listed for only part of it)
1. D-Glucose 1-phosphate <=> UDP-glucose. Reaction R00289 (124839252, USP, UGP3), as in step 1 of reaction sequence 41.
2. UDP-glucose <=> UDP-glucuronate. Reaction R00286 (124820544, 124826237, 124834939, 124834940, 124835046, 124846267), as in step 1 of reaction sequence 72.
3. UDP-glucuronate <=> beta-D-Glucuronoside. Reaction R01383.
4. beta-D-Glucuronoside <=> D-Glucuronate. Reaction R01478.
5. D-Glucuronate <=> L-Gulonate. L-Gulonate + NADP+ <=> D-Glucuronate + NADPH + H+ (R01481, EC 1.1.1.2). Catalysed by alcohol dehydrogenase (NADP+): 124820259, 124823855, 124825711, 124830344, 124830851, 124839871.
6. L-Gulonate <=> L-Gulono-1,4-lactone. Reaction R02933.
7. L-Gulono-1,4-lactone => Ascorbate. L-Gulono-1,4-lactone + Oxygen <=> L-xylo-Hexulonolactone + Hydrogen peroxide (R03184, EC 1.1.3.8). Catalysed by L-gulonolactone oxidase: 124841793, 124843112, 124843113, 124843114, 124846202. Then: Ascorbate <=> L-xylo-Hexulonolactone (R00647). Non-enzymatic. Alternatively: L-Gulono-1,4-lactone + Oxygen <=> Ascorbate + Hydrogen peroxide (R10053, EC 1.1.3.8). Catalysed by L-gulonolactone oxidase: 124841793, 124843112, 124843113, 124843114, 124846202.

## Reaction sequence 106 (genes listed for only part of it)
1. (6Z,9Z,12Z,15Z,18Z,21Z)-Tetracosahexaenoyl-CoA => (2E,6Z,9Z,12Z,15Z,18Z,21Z)-Tetracosaheptaenoyl-CoA. (6Z,9Z,12Z,15Z,18Z,21Z)-Tetracosahexaenoyl-CoA + Oxygen <=> (2E,6Z,9Z,12Z,15Z,18Z,21Z)-Tetracosaheptaenoyl-CoA + Hydrogen peroxide (R07934, EC 1.3.3.6). Catalysed by acyl-CoA oxidase: LOC124830598, LOC124839743, LOC124842080, 124842081, LOC124842085, LOC124847111, LOC124847494, ACX2, LOC148190828.
2. (2E,6Z,9Z,12Z,15Z,18Z,21Z)-Tetracosaheptaenoyl-CoA => (3R,6Z,9Z,12Z,15Z,18Z,21Z)-3-Hydroxytetracosahexaenoyl-CoA. Reaction R07935.
3. (3R,6Z,9Z,12Z,15Z,18Z,21Z)-3-Hydroxytetracosahexaenoyl-CoA => (6Z,9Z,12Z,15Z,18Z,21Z)-3-Oxotetracosahexaenoyl-CoA. Reaction R07936.
4. (6Z,9Z,12Z,15Z,18Z,21Z)-3-Oxotetracosahexaenoyl-CoA => (4Z,7Z,10Z,13Z,16Z,19Z)-Docosahexaenoyl-CoA. (4Z,7Z,10Z,13Z,16Z,19Z)-Docosahexaenoyl-CoA + Acetyl-CoA <=> CoA + (6Z,9Z,12Z,15Z,18Z,21Z)-3-Oxotetracosahexaenoyl-CoA (R07937, EC 2.3.1.16). Catalysed by acetyl-CoA acyltransferase 1: 124821194, 124821205, 124838734.
5. New starting compound: (6Z,9Z,12Z,15Z,18Z)-Tetracosapentaenoyl-CoA => (2E,6Z,9Z,12Z,15Z,18Z)-Tetracosahexaenoyl-CoA. (6Z,9Z,12Z,15Z,18Z)-Tetracosapentaenoyl-CoA + Oxygen <=> (2E,6Z,9Z,12Z,15Z,18Z)-Tetracosahexaenoyl-CoA + Hydrogen peroxide (R07950, EC 1.3.3.6). Catalysed by acyl-CoA oxidase: LOC124830598, LOC124839743, LOC124842080, 124842081, LOC124842085, LOC124847111, LOC124847494, ACX2, LOC148190828.
6. (2E,6Z,9Z,12Z,15Z,18Z)-Tetracosahexaenoyl-CoA => (3R,6Z,9Z,12Z,15Z,18Z)-3-Hydroxytetracosapentaenoyl-CoA. Reaction R07951.
7. (3R,6Z,9Z,12Z,15Z,18Z)-3-Hydroxytetracosapentaenoyl-CoA => (6Z,9Z,12Z,15Z,18Z)-3-Oxotetracosapentaenoyl-CoA. Reaction R07952.
8. (6Z,9Z,12Z,15Z,18Z)-3-Oxotetracosapentaenoyl-CoA => (4Z,7Z,10Z,13Z,16Z)-Docosapentaenoyl-CoA. (4Z,7Z,10Z,13Z,16Z)-Docosapentaenoyl-CoA + Acetyl-CoA <=> CoA + (6Z,9Z,12Z,15Z,18Z)-3-Oxotetracosapentaenoyl-CoA (R07953, EC 2.3.1.16). Catalysed by acetyl-CoA acyltransferase 1: 124821194, 124821205, 124838734.

## Reaction sequence 107 (genes listed for only part of it)
1. L-Methionine <=> S-Adenosyl-L-methionine. Reaction R00177 (124821483, 124825062, MAT3, 124836604, 124838241, 124838244, 124838269), as in step 1 of reaction sequence 13.
2. S-Adenosyl-L-methionine <=> Nicotianamine. 3 S-Adenosyl-L-methionine <=> 3 5'-Methylthioadenosine + Nicotianamine (R00075, EC 2.5.1.43). Catalysed by nicotianamine synthase: 124829350, 124838978, 124846082.
3. Nicotianamine <=> 3''-Deamino-3''-oxonicotianamine. Reaction R07277.
4. 3''-Deamino-3''-oxonicotianamine <=> 2'-Deoxymugineic acid. 2'-Deoxymugineic acid + NAD+ <=> 3''-Deamino-3''-oxonicotianamine + NADH + H+ (R07141, EC 1.1.1.285). Catalysed by 3''-deamino-3''-oxonicotianamine reductase: 124823427, 124841073. Alternatively: 2'-Deoxymugineic acid + NADP+ <=> 3''-Deamino-3''-oxonicotianamine + NADPH + H+ (R07142, EC 1.1.1.285). Catalysed by 3''-deamino-3''-oxonicotianamine reductase: 124823427, 124841073.
5. 2'-Deoxymugineic acid <=> Mugineic acid. Reaction R07185.
6. Mugineic acid <=> 3-Epihydroxymugineic acid. Reaction R07186.
7. From the product of step 4: 2'-Deoxymugineic acid <=> 3-Epihydroxy-2'-deoxymugineic acid. Reaction R07187.
8. 3-Epihydroxy-2'-deoxymugineic acid <=> 3-Epihydroxymugineic acid. Reaction R12826.

## Reaction sequence 108
1. Chorismate <=> Prephenate. Reaction R01715 (124821333, 124824114, 124834969, CM2, 124844613), as in step 1 of reaction sequence 52.
2. Prephenate <=> Phenylpyruvate. Prephenate <=> Phenylpyruvate + H2O + CO2 (R01373, EC 4.2.1.51, 4.2.1.91). Catalysed by arogenate/prephenate dehydratase: 124831004, ADT1, 124834156, 124838297, 124838300, 124840802, 124845670.
3. Phenylpyruvate <=> L-Phenylalanine. L-Phenylalanine + 2-Oxoglutarate <=> Phenylpyruvate + L-Glutamate (R00694, EC 2.6.1.1, 2.6.1.5, 2.6.1.9). Catalysed by aspartate aminotransferase, chloroplastic: ASP5; tyrosine aminotransferase: 124832073; histidinol-phosphate aminotransferase: LOC124839573, LOC148200598; aspartate aminotransferase, cytoplasmic: ASP3; aspartate aminotransferase, mitochondrial: 124831969, ASP1; bifunctional aspartate aminotransferase and glutamate/aspartate-prephenate aminotransferase: 124846732, 124847293.

## Reaction sequence 109 (genes listed for only part of it)
1. L-Methionine <=> S-Adenosyl-L-methionine. Reaction R00177 (124821483, 124825062, MAT3, 124836604, 124838241, 124838244, 124838269), as in step 1 of reaction sequence 13.
2. S-Adenosyl-L-methionine <=> S-Adenosyl-L-homocysteine. S-Adenosyl-L-methionine + DNA cytosine <=> S-Adenosyl-L-homocysteine + 5-Methylcytosine in DNA (R04858, EC 2.1.1.37). Catalysed by DNA (cytosine-5)-methyltransferase 1: CMT1 (124835311), CMT3 (124836060), 124836718, 124844377; DNA (cytosine-5)-methyltransferase 3: 124826211.
3. S-Adenosyl-L-homocysteine <=> L-Homocysteine. S-Adenosyl-L-homocysteine + H2O <=> Adenosine + L-Homocysteine (R00192, EC 3.13.2.1). Catalysed by adenosylhomocysteinase: 124820582.
4. L-Serine + L-Homocysteine <=> L-Cystathionine. Reaction R01290.

## Reaction sequence 110 (genes listed for only part of it)
1. 1-Phosphatidyl-D-myo-inositol <=> 1-Phosphatidyl-1D-myo-inositol 4-phosphate. ATP + 1-Phosphatidyl-D-myo-inositol <=> ADP + 1-Phosphatidyl-1D-myo-inositol 4-phosphate (R03361, EC 2.7.1.67). Catalysed by phosphatidylinositol 4-kinase A: 124834955; phosphatidylinositol 4-kinase B: LOC124819423 (124819423), LOC124836877 (124836877).
2. 1-Phosphatidyl-1D-myo-inositol 4-phosphate <=> 1-Phosphatidyl-D-myo-inositol 4,5-bisphosphate. ATP + 1-Phosphatidyl-1D-myo-inositol 4-phosphate <=> ADP + 1-Phosphatidyl-D-myo-inositol 4,5-bisphosphate (R03469, EC 2.7.1.68). Catalysed by 1-phosphatidylinositol-4-phosphate 5-kinase: 124820880, 124823822, 124825040, 124829972, 124834801, 124837217, 124837827, 124841187, 124843029, 124843569, 124844271.
3. 1-Phosphatidyl-D-myo-inositol 4,5-bisphosphate <=> D-myo-Inositol 1,4,5-trisphosphate. 1-Phosphatidyl-D-myo-inositol 4,5-bisphosphate + H2O <=> D-myo-Inositol 1,4,5-trisphosphate + 1,2-Diacyl-sn-glycerol (R03435, EC 3.1.4.11). Catalysed by phosphatidylinositol phospholipase C, delta: 124831799, 124831801, 124831803, 124847173, 124848017, 124848022, 124848034.
4. D-myo-Inositol 1,4,5-trisphosphate <=> 1D-myo-Inositol 1,3,4,5-tetrakisphosphate. Reaction R03433.

## Reaction sequence 111 (genes listed for only part of it)
1. D-Ribulose 5-phosphate <=> D-Arabinose 5-phosphate. D-Arabinose 5-phosphate <=> D-Ribulose 5-phosphate (R01530, EC 5.3.1.13). Catalysed by arabinose-5-phosphate isomerase: 124836130.
2. D-Arabinose 5-phosphate <=> 3-Deoxy-D-manno-octulosonate 8-phosphate. 3-Deoxy-D-manno-octulosonate 8-phosphate + Orthophosphate <=> Phosphoenolpyruvate + D-Arabinose 5-phosphate + H2O (R03254, EC 2.5.1.55). Catalysed by 2-dehydro-3-deoxyphosphooctonate aldolase (KDO 8-P synthase): 124831589.
3. 3-Deoxy-D-manno-octulosonate 8-phosphate <=> 3-Deoxy-D-manno-octulosonate. Reaction R03350.
4. 3-Deoxy-D-manno-octulosonate <=> CMP-3-deoxy-D-manno-octulosonate. CTP + 3-Deoxy-D-manno-octulosonate <=> Diphosphate + CMP-3-deoxy-D-manno-octulosonate (R03351, EC 2.7.7.38). Catalysed by 3-deoxy-manno-octulosonate cytidylyltransferase (CMP-KDO synthetase): 124821088.

## Reaction sequence 112 (genes listed for only part of it)
1. Pyruvate <=> (R)-2-Methylmalate. Reaction R07399.
2. (R)-2-Methylmalate <=> 2-Methylmaleate. (R)-2-Methylmalate <=> 2-Methylmaleate + H2O (R03896, EC 4.2.1.35). Catalysed by 3-isopropylmalate/(R)-2-methylmalate dehydratase large subunit: 124837425, 124847241; 3-isopropylmalate/(R)-2-methylmalate dehydratase small subunit: 124835572.
3. 2-Methylmaleate <=> D-erythro-3-Methylmalate. 2-Methylmaleate + H2O <=> D-erythro-3-Methylmalate (R03898, EC 4.2.1.35). Catalysed by 3-isopropylmalate/(R)-2-methylmalate dehydratase large subunit: 124837425, 124847241; 3-isopropylmalate/(R)-2-methylmalate dehydratase small subunit: 124835572.
4. D-erythro-3-Methylmalate <=> 2-Oxobutanoate. 2-Oxobutanoate + CO2 + NADH + H+ <=> D-erythro-3-Methylmalate + NAD+ (R00994, EC 1.1.1.85). Catalysed by 3-isopropylmalate dehydrogenase: 124843260.

## Reaction sequence 113 (genes listed for only part of it)
1. D-Galactose <=> alpha-D-Galactose (R10619, EC 5.1.3.3). Catalysed by aldose 1-epimerase: 124826851, 124827693, 124829434, 124829449, 124842575.
2. alpha-D-Galactose <=> alpha-D-Galactose 1-phosphate. Reaction R01092.
3. alpha-D-Galactose 1-phosphate + UDP-glucose <=> UDP-alpha-D-galactose + D-Glucose 1-phosphate. UDP-glucose + alpha-D-Galactose 1-phosphate <=> D-Glucose 1-phosphate + UDP-alpha-D-galactose (R00955, EC 2.7.7.12). Catalysed by UDPglucose--hexose-1-phosphate uridylyltransferase: 124825021.
4. UDP-alpha-D-galactose <=> UDP-glucose. UDP-glucose <=> UDP-alpha-D-galactose (R00291, EC 5.1.3.2). Catalysed by UDP-glucose 4-epimerase: LOC124824209 (124824209), LOC124824713 (124824713), LOC124831947 (124831947), UGE1 (124836292), LOC148205411 (148205411).

## Reaction sequence 114 (genes listed for only part of it)
1. Keratan sulfate <=> (Gal)2 (GlcNAc)2 (S)3. Reaction R07805.
2. (Gal)2 (GlcNAc)2 (S)3 <=> (Gal)2 (GlcNAc)2 (S)2. Reaction R07806.
3. (Gal)2 (GlcNAc)2 (S)2 <=> (Gal)1 (GlcNAc)2 (S)2. G01977 + H2O <=> G13073 + D-Galactose (R07807, EC 3.2.1.23). Catalysed by beta-galactosidase: BGAL17 (124843837).
4. (Gal)1 (GlcNAc)2 (S)2 <=> (Gal)1 (GlcNAc)2 (S)1. Reaction R07808.
5. (Gal)1 (GlcNAc)2 (S)1 <=> (Gal)1 (GlcNAc)1 (S)1. G13074 + H2O <=> G01391 + N-Acetyl-D-glucosamine (R07809, EC 3.2.1.52). Catalysed by hexosaminidase: HEXO1 (124825322), 124832731, 124839206, 124845995, 124846021.
- Alternative to steps 4-5: (Gal)1 (GlcNAc)2 (S)2 <=> (Gal)1 (GlcNAc)1 (S)1. G13073 + H2O <=> G01391 + N-Acetyl-D-glucosamine 6-sulfate (R07810, EC 3.2.1.52). Catalysed by hexosaminidase: HEXO1, 124832731, 124839206, 124845995, 124846021.

## Reaction sequence 115 (genes listed for only part of it)
1. D-Fructose 6-phosphate <=> D-Glucosamine 6-phosphate. L-Glutamine + D-Fructose 6-phosphate <=> L-Glutamate + D-Glucosamine 6-phosphate (R00768, EC 2.6.1.16). Catalysed by glutamine---fructose-6-phosphate transaminase (isomerizing): GFAT (124826462).
2. D-Glucosamine 6-phosphate <=> N-Acetyl-D-glucosamine 6-phosphate. Acetyl-CoA + D-Glucosamine 6-phosphate <=> CoA + N-Acetyl-D-glucosamine 6-phosphate (R02058, EC 2.3.1.4). Catalysed by glucosamine-phosphate N-acetyltransferase: GNA1 (124842445).
3. N-Acetyl-D-glucosamine 6-phosphate <=> N-Acetyl-alpha-D-glucosamine 1-phosphate. Reaction R08193.
4. N-Acetyl-alpha-D-glucosamine 1-phosphate <=> UDP-N-acetyl-alpha-D-glucosamine. UTP + N-Acetyl-alpha-D-glucosamine 1-phosphate <=> Diphosphate + UDP-N-acetyl-alpha-D-glucosamine (R00416, EC 2.7.7.23). Catalysed by UDP-N-acetylglucosamine/UDP-N-acetylgalactosamine diphosphorylase: 124838329.

## Reaction sequence 116 (genes listed for only part of it)
1. Betaine <=> N,N-Dimethylglycine. Reaction R13016.
2. N,N-Dimethylglycine <=> Sarcosine. Reaction R01564 or R01565 or R13028.
3. Sarcosine <=> Glycine. Sarcosine + H2O + Oxygen <=> Glycine + Formaldehyde + Hydrogen peroxide (R00610, EC 1.5.3.1). Catalysed by sarcosine oxidase / L-pipecolate oxidase: LOC124838129 (124838129).
4. Glycine <=> L-Serine. Reaction R00945 (124821686, 124825936, 124826150, 124827959, 124837964, 124841160, 124843998, 124846059), as in step 6 of reaction sequence 88.
5. L-Serine <=> Pyruvate. L-Serine <=> Pyruvate + Ammonia (R00220, EC 4.3.1.19). Catalysed by threonine dehydratase: LOC124831818 (124831818), LOC148201670 (148201670).

## Reaction sequence 117 (genes listed for only part of it)
1. L-Tryptophan <=> Tryptamine. L-Tryptophan <=> Tryptamine + CO2 (R00685, EC 4.1.1.105, 4.1.1.28). Catalysed by aromatic-L-amino-acid/L-tryptophan decarboxylase: 124836132, 124841189.
2. Tryptamine <=> Serotonin. Reaction R12659.
3. Serotonin <=> N-Acetylserotonin. Acetyl-CoA + Serotonin <=> CoA + N-Acetylserotonin (R02911, EC 2.3.1.87). Catalysed by aralkylamine N-acetyltransferase: NSI (124833506), 124849128, 124849129.

Name of this pathway: Metabolic pathways - Vigna umbellata (ricebean)
KEGG pathway vum01100
